Glycine and Serine Metabolism in Methanosarcina barkeri
Subsystem of all_models_refined (auz107/DS_Lab), a genome-scale metabolic model of Methanosarcina barkeri. It holds 6 reactions and 10 genes.

- 3-Phospho-D-glycerate + NAD+ → 3-Phosphohydroxypyruvate + H+ + NADH in the cytosol. phosphoglycerate dehydrogenase (EC 1.1.1.95), encoded by Mbar_A1431.
- 3-Phosphohydroxypyruvate + L-Glutamate → 2-Oxoglutarate + O-Phospho-L-serine in the cytosol. phosphoserine transaminase (EC 2.6.1.52), encoded by Mbar_A1294.
- H2O + O-Phospho-L-serine → Phosphate + L-Serine in the cytosol. phosphoserine phosphatase (L-serine) (EC 3.1.3.3), encoded by Mbar_A3182 or Mbar_A1094 or Mbar_A1590 or Mbar_A1093.
- L-Serine + 5,6,7,8-Tetrahydrofolate → Glycine + H2O + 5,10-Methylenetetrahydrofolate in the cytosol. glycine hydroxymethyltransferase, encoded by Mbar_A2316.
- ATP + Glycine + tRNA(Gly) → AMP + Glycyl-tRNA(Gly) + Diphosphate in the cytosol. Glycyl-tRNA synthetase (EC 6.1.1.14), encoded by Mbar_A1209.
- ATP + L-Serine + tRNA(Ser) → AMP + Diphosphate + L-Seryl-tRNA(Ser) in the cytosol. Seryl-tRNA synthetase (EC 6.1.1.11), encoded by Mbar_A0541 or Mbar_A2126.